One subsystem of AGORA2 Enterococcus faecalis TX0017, a genome-scale metabolic model of Enterococcus faecalis TX0017, version 2.01: 6 reactions and 15 genes.

reaction | equation | compartment | EC | gene rule | PMID
S-Alkyl-L-cysteine S-oxide alkyl-sulfenate-lyase | S-Alkyl-L-cysteine S-oxide ⇌ 2-aminoacrylic acid + Alkyl sulfenate | cytosol | - | HMPREF9500_RS12400 or HMPREF9500_RS08940 | -
thiol-containing-reductant:hydroperoxide oxidoreductase | 2 Aryl thiol + Hydroperoxide ⇌ H2O + alcohol + Oxidized thiol-containing reductant (R-S-S-R) | cytosol | - | WP_002401145.1 or WP_002362506.1 | -
2-mercaptoethanesulfonate,acetoacetate:NADP+ oxidoreductase | Acetoacetate + Coenzyme M + NADP+ ⇌ CO2 + NADPH + 2-(2-Oxopropylthio)ethanesulfonate | cytosol | - | WP_002357780.1 | -
S-Methyl-3-phospho-1-thio-D-glycerate phosphohydrolase | H2O + S-Methyl-3-phospho-1-thio-D-glycerate ⇌ H+ + S-Methyl-1-thio-D-glycerate + phosphate | cytosol | - | HMPREF9500_RS12500 or WP_002364868.1 | -
Thioredoxin reductase (EC 1.8.1.9) | H+ + NADPH + Oxidized thioredoxin ⇌ NADP+ + Reduced thioredoxin | cytosol | 1.8.1.9 | WP_033656206.1 or HMPREF9500_RS04110 or HMPREF9500_RS12415 | -
Thiosulfate thiol sulfurtransferase | 2 Reduced glutathione + thiosulfate(2-) ⇌ Oxidized glutathione + Hydrogen sulfide + Sulfite | cytosol | - | HMPREF9500_RS10245 or WP_002360007.1 or WP_002356959.1 or HMPREF9500_RS18455 or WP_002400835.1 | -

Subsystem: Sulfur metabolism